colupulone and cohumulone biosynthesis in Phycisphaera mikurensis
Subsystem of Phycisphaera-mikurensis (paromita98/RECONSTRUCTION-OF-GENOME-SCALE-METABOLIC-MODEL), a genome-scale metabolic model of Phycisphaera mikurensis. It holds 4 reactions and 2 genes.

1. Acetate:CoA ligase (AMP-forming) (rxn00175_c0), EC 6.2.1.1
   ATP + CoA + Acetate => H+ + AMP + PPi + Acetyl-CoA  (cytosol)
   Genes: NC_017080_1_2663486_2665486
   KEGG R00235; MetaNetX MNXR95413

2. ATP:acetate adenylyltransferase (rxn00226_c0), EC 6.2.1.1
   ATP + Acetate => PPi + Acetyl adenylate  (cytosol)
   Genes: NC_017080_1_2663486_2665486
   KEGG R00316; MetaNetX MNXR105307

3. acetyl adenylate:CoA acetyltransferase (rxn00176_c0), EC 6.2.1.1
   CoA + Acetyl adenylate => H+ + AMP + Acetyl-CoA  (cytosol)
   Genes: NC_017080_1_2663486_2665486
   KEGG R00236; MetaNetX MNXR105304

4. Isovaleryl-CoA:malonyl-CoA acyltransferase (rxn03637_c0), EC 2.3.1.156
   3 H+ + 3 Malonyl-CoA + Isovaleryl-CoA => 3 CO2 + 4 CoA + 3-Methyl-1-(2,4,6-trihydroxyphenyl)butan-1-one  (cytosol)
   Genes: NC_017080_1_2797102_2798181
   KEGG R05331; MetaNetX MNXR109489

Genes: NC_017080_1_2663486_2665486, NC_017080_1_2797102_2798181